BiGGr 562_58444: Reactions with no subsystem
Organism: Escherichia coli (genome 562.58444)
18 reactions and 31 genes.

1. cyclic bis(3'->5')diguanylate 3'-guanylylhydrolase
   Ecoli_panGEMs__C16463 + water → pGpG(3-)  (cytosol)
   Genes: (((((OFLCJFEN_02252 and OFLCJFEN_03331) and OFLCJFEN_01647) and OFLCJFEN_00187) and OFLCJFEN_04686) and OFLCJFEN_03685) and OFLCJFEN_02879

2. S-adenosyl-L-methionine:tRNA 5-(aminomethyl)-2-thiouridylate N-methyltransferase
   Ecoli_panGEMs__C11478 + (S)-S-adenosyl-L-methionine → Ecoli_panGEMs__C04728 + S-adenosyl-L-homocysteine zwitterion  (cytosol)
   Genes: OFLCJFEN_01502

3. 6-carboxy-5,6,7,8-tetrahydropterin ammonia-lyase
   Ecoli_panGEMs__cph4 → Ecoli_panGEMs__nh4 + 7-carboxylato-7-deazaguanine  (cytosol)
   Genes: OFLCJFEN_01064

4. acyl-CoA:L-glutamine N-acyltransferase
   Ecoli_panGEMs__acoa + L-glutamine → Ecoli_panGEMs__C02716 + coenzyme A(4-)  (cytosol)
   Genes: OFLCJFEN_00963

5. N4-acetylcytidine amidohydrolase
   Ecoli_panGEMs__C22293 + water → acetate + cytidine  (cytosol)
   Genes: OFLCJFEN_00925

6. peptidylproline cis-trans-isomerase
   Ecoli_panGEMs__C03798 → Ecoli_panGEMs__C03633  (cytosol)
   Genes: ((((OFLCJFEN_00373 and OFLCJFEN_00356) and OFLCJFEN_05015) and OFLCJFEN_04395) and OFLCJFEN_04122) and OFLCJFEN_03615

7. ferrocytochrome-c:hydrogen-peroxide oxidoreductase
   2 Ecoli_panGEMs__focytcc553 + Ecoli_panGEMs__h2o2 → 2 Ecoli_panGEMs__ficytc + 2 water  (cytosol)
   Genes: OFLCJFEN_00198

8. acetyl-CoA:L-phenylalanine N-acetyltransferase
   acetyl-CoA(4-) + L-phenylalanine zwitterion → Ecoli_panGEMs__C03519 + coenzyme A(4-)  (cytosol)
   Genes: OFLCJFEN_00282

9. selenophosphate:O-phospho-L-seryl-tRNASec selenium transferase
   Ecoli_panGEMs__C16638 + Selenophosphate + water → Ecoli_panGEMs__sectrna + 2 hydrogenphosphate  (cytosol)
   Genes: OFLCJFEN_00119

10. [Wnt]-O-(9Z)-hexadec-9-enoyl-L-serine acylhydrolase
   Ecoli_panGEMs__C21171 + water → Ecoli_panGEMs__C08362 + Ecoli_panGEMs__C21172  (cytosol)
   Genes: OFLCJFEN_04420 and OFLCJFEN_03472

11. dolichyl beta-D-glucosyl-phosphate:alpha-D-Glc-(1->3)-alpha-D-Glc-(1->3)-alpha-D-Man-(1->2)-alpha-D-Man-(1->2)-alpha-D-Man-(1->3)-[alpha-D-Man-(1->2)-alpha-D-Man-(1->3)-[alpha-D-Man-(1->2)-alpha-D-Man-(1->6)]-alpha-D-Man-(1->6)]-beta-D-Man-(1->4)-beta-D-GlcNAc-(1->4)-alpha-D-GlcNAc-diphosphodolichol alpha-1,2-glucosyltransferase (configuration-retaining)
   Ecoli_panGEMs__G10599 + Ecoli_panGEMs__G10618 → Ecoli_panGEMs__G00008 + Ecoli_panGEMs__G10622  (cytosol)
   Genes: OFLCJFEN_01874

12. CDP-diacylglycerol:phosphatidylglycerol diacylglycerolphosphotransferase (CMP-forming)
   Ecoli_panGEMs__cdpdag_cho + Ecoli_panGEMs__pglyc_cho → Ecoli_panGEMs__clpn_cho + cytidine 5'-monophosphate(2-)  (cytosol)
   Genes: OFLCJFEN_03036

13. glyceraldehyde-3-phosphate dehydrogenase
   glyceraldehyde 3-phosphate(2-) + NAD(1-) + hydrogenphosphate ⇌ 3-phosphonato-D-glyceroyl phosphate(4-) + hydron + NADH(2-)  (cytosol)
   Genes: OFLCJFEN_02578

14. ATP:L-threonyl,HCO3- adenylyltransferase
   Ecoli_panGEMs__h2co3 + ATP(4-) + hydron + L-threonine zwitterion → Ecoli_panGEMs__C20641 + water + diphosphate(3-)  (cytosol)
   Genes: OFLCJFEN_00438

15. L-threonylcarbamoyladenylate:adenine37 in tRNA N6-L-threonylcarbamoyltransferase
   Ecoli_panGEMs__C17324 + Ecoli_panGEMs__C20641 → Ecoli_panGEMs__C20751 + adenosine 5'-monophosphate(2-)  (cytosol)
   Genes: OFLCJFEN_00649

16. glutathione gamma-glutamyl cyclotransferase (5-oxo-L-proline producing)
   glutathionate(1-) → Ecoli_panGEMs__5oxpro + L-cysteinylglycine zwitterion  (cytosol)
   Genes: OFLCJFEN_02792

17. 2-O-(alpha-D-mannosyl)-3-phosphoglycerate phosphohydrolase
   Ecoli_panGEMs__C11516 + water → Ecoli_panGEMs__manglyc + hydrogenphosphate  (cytosol)
   Genes: OFLCJFEN_01986

18. 2-dehydro-3-deoxy-D-gluconate:NAD+ 5-oxidoreductase
   2-dehydro-3-deoxy-D-gluconate + NAD(1-) → Ecoli_panGEMs__C04349 + hydron + NADH(2-)  (cytosol)
   Genes: OFLCJFEN_03589 and OFLCJFEN_04398

Genes: OFLCJFEN_02252, OFLCJFEN_03331, OFLCJFEN_01647, OFLCJFEN_00187, OFLCJFEN_04686, OFLCJFEN_03685, OFLCJFEN_02879, OFLCJFEN_01502, OFLCJFEN_01064, OFLCJFEN_00963, OFLCJFEN_00925, OFLCJFEN_00649, OFLCJFEN_00438, OFLCJFEN_00373, OFLCJFEN_00356, OFLCJFEN_05015, OFLCJFEN_04395, OFLCJFEN_04122, OFLCJFEN_03615, OFLCJFEN_00198, OFLCJFEN_00282, OFLCJFEN_00119, OFLCJFEN_04420, OFLCJFEN_03472, OFLCJFEN_01874, OFLCJFEN_03036, OFLCJFEN_02578, OFLCJFEN_02792, OFLCJFEN_01986, OFLCJFEN_03589, OFLCJFEN_04398